Achromobacter xylosoxidans GCA_001815885.1 (cristalzucsd/Achromobacter_xylosoxidans): Methylglyoxal Metabolism
Organism: Achromobacter xylosoxidans
6 reactions and 8 genes.
The model file names no subsystems; reactions are grouped by the subsystem or pathway that their identifiers have in BiGG, VMH, KEGG or MetaCyc, so a group may be only a fragment of its pathway.

reaction | equation | compartment | EC | gene rule | PMID
MGSA: Methylglyoxal synthase | Dihydroxyacetone phosphate → Phosphate + Methylglyoxal | cytoplasm | 4.2.3.3 | G_OFS60553__46__1 [OFS60553.1] | -
LGTHL: Lactoylglutathione lyase | Reduced glutathione + Methylglyoxal → (R)-S-Lactoylglutathione | cytoplasm | 4.4.1.5 | G_OFS43113__46__1 [OFS43113.1] | -
GLYOX: Hydroxyacylglutathione hydrolase | (R)-S-Lactoylglutathione + H2O → H+ + Reduced glutathione + D-Lactate | cytoplasm | 3.1.2.6 | G_OFS45949__46__1 [OFS45949.1] | -
ALR2: Aldose reductase (methylglyoxal) | H+ + Methylglyoxal + Nicotinamide adenine dinucleotide phosphate - reduced → Nicotinamide adenine dinucleotide phosphate + Acetol cytosol | cytoplasm | 1.1.1.- | G_OFS39132__46__1 [OFS39132.1] or G_OFS38579__46__1 [OFS38579.1] or G_OFS37242__46__1 [OFS37242.1] | -
LALDO2x: D-Lactaldehyde:NAD+ 1-oxidoreductase | H+ + Methylglyoxal + Nicotinamide adenine dinucleotide - reduced → Nicotinamide adenine dinucleotide + D-Lactaldehyde | cytoplasm | 1.1.1.79, 1.1.1.78 | G_OFS48112__46__1 [OFS48112.1] | -
ALR2x: Aldose reductase (methylglyoxal) (nadh) | H+ + Methylglyoxal + Nicotinamide adenine dinucleotide - reduced → Nicotinamide adenine dinucleotide + Acetol cytosol | cytoplasm | - | G_OFS42071__46__1 [OFS42071.1] | -

Genes: G_OFS43113__46__1, G_OFS45949__46__1, G_OFS39132__46__1, G_OFS38579__46__1, G_OFS37242__46__1, G_OFS48112__46__1, G_OFS60553__46__1, G_OFS42071__46__1